One subsystem of AGORA2 Pseudomonas putida F1, a genome-scale metabolic model of Pseudomonas putida F1, version 2.01: 34 reactions and 31 genes.
Reactions are grouped by the subsystem they have in other AGORA2 strains.

1. Cobinamide adenyltransferase, EC 2.5.1.17
   ATP + Cobinamide + H+ <=> Adenosyl cobinamide + triphosphate(5-)  (cytoplasm)
   Genes: g.1033.peg.3348
   MetaNetX MNXR81868

2. Adenosyl cobinamide kinase, EC 2.7.1.156
   Adenosyl cobinamide + ATP => Adenosyl cobinamide phosphate + ADP + H+  (cytoplasm)
   Genes: g.1033.peg.3721
   MetaNetX MNXR81559

3. Adenosyl cobinamide phosphate guanyltransferase, EC 2.7.1.156
   Adenosyl cobinamide phosphate + GTP + H+ => Adenosine-GDP-cobinamide + Diphosphate  (cytoplasm)
   Genes: 351746.6.4104_35.peg
   MetaNetX MNXR356

4. Adenosylcobalamin 5-phosphate synthase, EC 3.1.3.73
   Adenosine-GDP-cobinamide + N1-(alpha-D-ribosyl)-5,6-dimethylbenzimidazole => Adenosylcobalamin + GMP + H+  (cytoplasm)
   Genes: 351746.6.4101_37.peg
   MetaNetX MNXR81563

5. Adenosyl cobinamide kinase (GTP), EC 2.7.1.156
   Adenosyl cobinamide + GTP => Adenosyl cobinamide phosphate + GDP + H+  (cytoplasm)
   Genes: g.1033.peg.3721
   MetaNetX MNXR85460

6. precorrin-3B C17-methyltransferase, EC 2.1.1.131
   S-Adenosyl-L-methionine + cobalt-precorrin 3 => S-Adenosyl-L-homocysteine + cobalt-precorrin 4  (cytoplasm)
   Genes: 351746.6.4769_7_8.peg or 351746.6.4769_7_8.peg
   MetaNetX MNXR68567

7. S adenosyl L methionine precorrin 1 C methyltransferase
   S-Adenosyl-L-methionine + Precorrin 1 <=> S-Adenosyl-L-homocysteine + dihydrosirohydrochlorin  (cytoplasm)
   Genes: g.1033.peg.487 or g.1033.peg.2813
   MetaNetX MNXR6043

8. S adenosyl L methionine uroporphyrinogen III C methyltransferase
   S-Adenosyl-L-methionine + Uroporphyrinogen III <=> S-Adenosyl-L-homocysteine + H+ + Precorrin 1  (cytoplasm)
   Genes: g.1033.peg.487 or g.1033.peg.2813
   MetaNetX MNXR5475

9. precorrin-2 C20-methyltransferase, EC 2.1.1.130
   S-Adenosyl-L-methionine + dihydrosirohydrochlorin => S-Adenosyl-L-homocysteine + H+ + Precorrin 3 A  (cytoplasm)
   Genes: 351746.6.4770.peg
   MetaNetX MNXR4115

10. Cobalamin biosynthesis protein CobG, EC 1.14.13.83
   H+ + 0.5 O2 + Precorrin 3 A => Precorrin 3B  (cytoplasm)
   Genes: 351746.6.4772_40.peg
   MetaNetX MNXR84093

11. precorrin-3B C17-methyltransferase, EC 2.1.1.131
   S-Adenosyl-L-methionine + Precorrin 3B => S-Adenosyl-L-homocysteine + 3 H+ + Precorrin 4  (cytoplasm)
   Genes: 351746.6.4769_7_8.peg or 351746.6.4769_7_8.peg
   MetaNetX MNXR4114

12. precorrin-4 C11-methyltransferase, EC 2.1.1.133
   S-Adenosyl-L-methionine + Precorrin 4 => S-Adenosyl-L-homocysteine + H+ + Precorrin 5  (cytoplasm)
   Genes: 351746.6.2397.peg
   MetaNetX MNXR4113

13. Precorrin 5 <=> Precorrin 6X, EC 2.1.1.152
   S-Adenosyl-L-methionine + H2O + Precorrin 5 => Acetate + S-Adenosyl-L-homocysteine + H+ + Precorrin 6A  (cytoplasm)
   Genes: 351746.6.2033.peg
   MetaNetX MNXR4564

14. precorrin-6A reductase, EC 1.3.1.54
   H+ + NADPH + Precorrin 6A => NADP+ + Precorrin 6B  (cytoplasm)
   Genes: 351746.6.4776_15.peg
   MetaNetX MNXR83575

15. precorrin-6Y C5,15-methyltransferase (decarboxylating), EC 2.1.1.132
   2 S-Adenosyl-L-methionine + Precorrin 6B => 2 S-Adenosyl-L-homocysteine + CO2 + 2 H+ + Precorrin 8  (cytoplasm)
   Genes: 351746.6.4774_22_18.peg
   MetaNetX MNXR82040

16. precorrin-8X methylmutase, EC 5.4.1.2
   H+ + Precorrin 8 => Hydrogenobyrinate  (cytoplasm)
   Genes: 351746.6.4771_24.peg
   MetaNetX MNXR83577

17. Hydrogenobyrinate  <=> Hydrogenobyrinate a,c diamide, EC 6.3.5.9, 6.3.5.11
   2 ATP + 2 L-glutamine + H2O + Hydrogenobyrinate => 2 ADP + 2 L-glutamate + H+ + Hydrogenobyrinate a,c diamide + Diphosphate  (cytoplasm)
   Genes: 351746.6.4109_28.peg
   MetaNetX MNXR69835

18. cobaltochelatase, EC 6.6.1.2
   ATP + Co2+ + H2O + Hydrogenobyrinate a,c diamide => ADP + Cob(II)yrinate a,c diamide + 3 H+ + phosphate  (cytoplasm)
   Genes: 351746.6.2308_49.peg or 351746.6.2310_48.peg or 351746.6.2311_47.peg
   MetaNetX MNXR82024

19. cob(II)yrinic acid a,c-diamide reductase, EC 1.16.8.1
   2 Cob(II)yrinate a,c diamide + NADH => 2 Cob(I)yrinate a,c diamide + H+ + NAD+  (cytoplasm)
   Genes: 351746.4.peg.3994 or 351746.4.peg.4321
   MetaNetX MNXR71302

20. cob(I)yrinic acid a,c-diamide adenosyltransferase, EC 2.5.1.17
   ATP + Cob(I)yrinate a,c diamide + H+ => Adenosyl cobyrinate diamide + triphosphate(5-)  (cytoplasm)
   Genes: 351746.6.4110_31.peg or 351746.6.4435_31.peg
   MetaNetX MNXR82082

21. adenosylcobyric acid synthase (glutamine-hydrolysing), EC 6.3.5.10
   Adenosyl cobyrinate diamide + 4 ATP + 4 L-glutamine + 4 H2O => adenosyl-cobyric acid + 4 ADP + 4 L-glutamate + 4 H+ + 4 phosphate  (cytoplasm)
   Genes: 351746.6.4105.peg
   MetaNetX MNXR81554

22. adenosylcobinamide-phosphate synthase, EC 6.3.1.10
   adenosyl-cobyric acid + D-1-Aminopropan-2-ol O-phosphate + ATP => Adenosyl cobinamide phosphate + ADP + H+ + phosphate  (cytoplasm)
   Genes: 351746.6.4107_33.peg
   MetaNetX MNXR469

23. sirohydrochlorin cobaltochelatase, EC 4.99.1.3
   Co2+ + dihydrosirohydrochlorin => cobalt-precorrin 2 + 3 H+  (cytoplasm)
   Genes: 351746.4.peg.1810
   MetaNetX MNXR82402

24. sirohydrochlorin dehydrogenase (NAD), EC 1.3.1.76, 2.1.1.107
   dihydrosirohydrochlorin + NAD+ => H+ + NADH + sirohydrochlorin  (cytoplasm)
   Genes: 351746.6.1867_1_2.peg or 351746.6.1867_1_2.peg or 351746.6.3701_2.peg
   MetaNetX MNXR69898

25. sirohydrochlorin ferrochelatase, EC 2.1.1.107, 1.3.1.76, 4.99.1.4
   Fe2+ + sirohydrochlorin => 3 H+ + Siroheme  (cytoplasm)
   Genes: g.1033.peg.487
   MetaNetX MNXR69900

26. Precorrin-5 C1-methyltransferase, step 2
   S-Adenosyl-L-methionine + Cobalt-precorrin-5b => S-Adenosyl-L-homocysteine + cobalt-precorrin 6  (cytoplasm)
   Genes: 351746.6.4775_13.peg
   MetaNetX MNXR71638

27. precorrin-6A reductase, EC 1.3.1.54
   cobalt-precorrin 6 + H+ + NADPH => cobalt-dihydro-precorrin 6 + NADP+  (cytoplasm)
   Genes: 351746.6.4776_15.peg
   MetaNetX MNXR82030

28. precorrin-6Y C5,15-methyltransferase (decarboxylating), EC 2.1.1.132
   2 S-Adenosyl-L-methionine + cobalt-dihydro-precorrin 6 => 2 S-Adenosyl-L-homocysteine + CO2 + cobalt-precorrin 8 + H+  (cytoplasm)
   Genes: 351746.6.4774_22_18.peg
   MetaNetX MNXR71639

29. precorrin-8X methylmutase, EC 5.4.1.2
   cobalt-precorrin 8 <=> Cobyrinate  (cytoplasm)
   Genes: 351746.6.4771_24.peg
   MetaNetX MNXR82041

30. Cob(II)yrinate a,c-diamide synthase (glutamine-hydrolysing), EC 6.3.1.-
   2 ATP + Cobyrinate + 2 L-glutamine + H2O => 2 ADP + Cob(II)yrinate a,c diamide + 2 L-glutamate + H+ + Diphosphate  (cytoplasm)
   Genes: 351746.6.4109_28.peg
   MetaNetX MNXR82083

31. Oxygen Independent coproporphyrinogen-III oxidase, EC 1.3.99.22
   2 S-Adenosyl-L-methionine + Coproporphyrinogen III => 2 CO2 + 2 5-Deoxyadenosine + 2 L-methionine + Protoporphyrinogen IX  (cytoplasm)
   Genes: g.1033.peg.133
   MetaNetX MNXR1273

32. protoporphyrinogen oxidase (anaerobic), EC 1.3.3.4
   3 Fumarate + Protoporphyrinogen IX => Protoporphyrin + 3 Succinate  (cytoplasm)
   MetaNetX MNXR69778

33. alpha-ribazole 5-phosphate phosphatase, EC 3.1.3.-
   N1-(5-Phospho-alpha-D-ribosyl)-5,6-dimethylbenzimidazole + H2O => phosphate + N1-(alpha-D-ribosyl)-5,6-dimethylbenzimidazole  (cytoplasm)
   Genes: g.1033.peg.3601
   MetaNetX MNXR4671

34. threonine-phosphate decarboxylase, EC 4.1.1.81
   H+ + L-Threonine O-3-phosphate => D-1-Aminopropan-2-ol O-phosphate + CO2  (cytoplasm)
   Genes: 351746.6.4106.peg
   MetaNetX MNXR5061

Subsystem: Vitamin B12 metabolism